One subsystem of agita_genomic (mishakula-group/Dechloromonas_agitata_GSM), a genome-scale metabolic model of an organism or community that the file does not name: 8 reactions and 7 genes.

1. ATP:L-aspartate 4-phosphotransferase, EC 2.7.2.4
   ATP-c0 + L-Aspartate-c0 <-> ADP-c0 + 4-Phospho-L-aspartate-c0  (cytosol)
   Genes: NZ_KI912532_1_2392400_2393596

2. L-Aspartate-4-semialdehyde:NADP+ oxidoreductase (phosphorylating), EC 1.2.1.11
   Phosphate-c0 + NADP-c0 + L-Aspartate4-semialdehyde-c0 <-> H+-c0 + NADPH-c0 + 4-Phospho-L-aspartate-c0  (cytosol)
   Genes: NZ_KI912532_1_103716_102592

3. meso-2,6-diaminoheptanedioate carboxy-lyase (L-lysine-forming), EC 4.1.1.20
   H+-c0 + meso-2,6-Diaminopimelate-c0 -> CO2-c0 + L-Lysine-c0  (cytosol)
   Genes: NZ_KI912532_1_643218_644477

4. 2,3,4,5-Tetrahydrodipicolinate:NAD+ oxidoreductase, EC 1.17.1.8, 1.3.1.26
   H+-c0 + NADH-c0 + (2S,4S)-4-Hydroxy-2,3,4,5-tetrahydrodipicolinate -> H2O-c0 + NAD-c0 + tetrahydrodipicolinate-c0  (cytosol)
   Genes: NZ_KI912532_1_37982_37233

5. N6-Acetyl-LL-2,6-diaminoheptanedioate amidohydrolase, EC 3.5.1.47, 3.1.1.62
   H2O-c0 + N-acetyl-LL-2,6-diaminopimelate-c0 -> Acetate-c0 + LL-2,6-Diaminopimelate-c0  (cytosol)
   Genes: NZ_KI912532_1_799137_798019

6. LL-2,6-Diaminoheptanedioate 2-epimerase, EC 5.1.1.7
   LL-2,6-Diaminopimelate-c0 <-> meso-2,6-Diaminopimelate-c0  (cytosol)
   Genes: NZ_KI912532_1_657582_656761

7. 2,3,4,5-Tetrahydrodipicolinate:NADP+ oxidoreductase, EC 1.17.1.8, 1.3.1.26
   H+-c0 + NADPH-c0 + (2S,4S)-4-Hydroxy-2,3,4,5-tetrahydrodipicolinate -> H2O-c0 + NADP-c0 + tetrahydrodipicolinate-c0  (cytosol)
   Genes: NZ_KI912532_1_37982_37233

8. L-Aspartate-4-semialdehyde hydro-lyase (adding pyruvate and cyclizing), EC 4.3.3.7, 4.2.1.52
   Pyruvate-c0 + L-Aspartate4-semialdehyde-c0 -> H2O-c0 + H+-c0 + (2S,4S)-4-Hydroxy-2,3,4,5-tetrahydrodipicolinate  (cytosol)
   Genes: NZ_KI912532_1_1894565_1895437

Genes: NZ_KI912532_1_643218_644477, NZ_KI912532_1_2392400_2393596, NZ_KI912532_1_103716_102592, NZ_KI912532_1_1894565_1895437, NZ_KI912532_1_799137_798019, NZ_KI912532_1_657582_656761, NZ_KI912532_1_37982_37233

Subsystem: L-lysine biosynthesis II